Model exported by TranSyT software (ecunha1996/transyt_paper): genome-scale metabolic model of an organism or community that the file does not name
File transyt.xml in the GitHub repository ecunha1996/transyt_paper.

The model has 2149 reactions, 1995 metabolites and 68 genes. Metabolites by compartment: internal 1000, external 995.
The model file names no subsystems; reactions are grouped by the subsystem or pathway that their identifiers have in BiGG, VMH, KEGG or MetaCyc, so a group may be only a fragment of its pathway.

Subsystems (reactions, genes):
- Transport: 2149, 68